AGORA 1.03 Staphylococcus warneri SG1: Alanine and aspartate metabolism
Organism: Staphylococcus warneri SG1
9 reactions and 9 genes.

1. Alanine dehydrogenase (EC 1.4.1.1) (ALAD_R)
   L-alanine + H2O + NAD+ ⇌ H+ + NADH + Ammonium + pyruvate  (cytosol)
   Genes: g.31042.CDS.1029

2. Alanine Racemase (ALAR), EC 5.1.1.1
   L-alanine ⇌ D-alanine  (cytosol)
   Genes: 1194526.3.peg.816

3. D-alanine--D-alanine ligase (EC 6.3.2.4) (ALAALA)
   2 D-alanine + ATP → ADP + D-Alanyl-D-alanine + H+ + phosphate  (cytosol)
   Genes: unknown gene

4. N-Acetyl-L-Aspartate Amidohydrolase (NACASPAH), EC 3.5.1.14, 3.5.1.15
   N-acetyl-L-aspartate(2-) + H2O → acetate + L-aspartate(1-)  (cytosol)
   Genes: g.31042.CDS.700

5. argininosuccinate synthase, reversible (ARGSSr)
   L-aspartate(1-) + ATP + L-citrulline ⇌ AMP + N(omega)-(L-Arginino)succinate + H+ + Diphosphate  (cytosol)
   Genes: 1194526.3.peg.1776

6. Argininosuccinate Lyase (ARGSL), EC 4.3.2.1
   N(omega)-(L-Arginino)succinate ⇌ L-argininium(1+) + Fumarate  (cytosol)
   Genes: 1194526.3.peg.1777

7. L-aspartase (ASPT), EC 4.3.1.1
   L-aspartate(1-) → Fumarate + Ammonium  (cytosol)
   Genes: 1194526.3.peg.1330 or 1194526.3.peg.1393

8. Aspartate Transaminase (ASPTA), EC 2.6.1.1
   2-Oxoglutarate + L-aspartate(1-) ⇌ L-glutamate(1-) + Oxaloacetate  (cytosol)
   Genes: 1194526.3.peg.861

9. L-Asparagine Amidohydrolase / Cyanoamino Acid Metabolism / Nitrogen Metabolism Ec:3.5.1.1 Ec:3.5.1.38 (r0127)
   L-asparagine + H2O → L-aspartate(1-) + Ammonium  (cytosol)
   Genes: 1194526.3.peg.1252